Path2Models BMID000000140512: Atrazine degradation
Organism: Natrialba magadii (strain ATCC 43099 / DSM 3394 / NCIMB 2190 / MS3)
1 reaction and 1 gene.
The model assigns no subsystems; reactions are grouped by the KEGG pathway of their KEGG reaction, so a group may be only a fragment of its pathway. Arrows are two-way because the pipeline did not curate directions.

1. urea-1-carboxylate amidohydrolase (MNXR681_i), EC 3.5.1.54
   3 H(+) + urea-1-carboxylate + H2O <-> 2 CO(2) + 2 NH4(+)  (intracellular)
   Genes: MetaCyc_GJAP_4104_MONOMER
   KEGG R00005